Pathway: Pyrimidine metabolism - Cutibacterium acnes HL096PA1
KEGG pathway pach00240
Organism: Cutibacterium acnes HL096PA1 (Prokaryotes > Bacteria > Actinomycetota > Cutibacterium)
The steps and any description are KEGG's general ones. This genome's genes are matched to them by orthology.
Class: Metabolism > Nucleotide metabolism

## Pyrimidine deoxyribonucleotide biosynthesis, UDP => dTTP (module M00938, complete in this genome)
(1) UDP => dUDP. dUDP + Thioredoxin disulfide + H2O <=> Thioredoxin + UDP (R02018, EC 1.17.4.1). Catalysed by ribonucleoside-diphosphate reductase alpha chain: PAGK_1127, PAGK_2015; ribonucleoside-diphosphate reductase beta chain: PAGK_2016.
(2) dUDP <=> dUTP. ATP + dUDP <=> ADP + dUTP (R02331, EC 2.7.4.6). Catalysed by nucleoside-diphosphate kinase: PAGK_1311.
(3) dUTP => dUMP. dUTP + H2O <=> dUMP + Diphosphate (R02100, EC 3.6.1.23). Catalysed by dUTP diphosphatase: PAGK_1097.
(4) dUMP => dTMP. dUMP + 5,10-Methylenetetrahydrofolate <=> Dihydrofolate + dTMP (R02101, EC 2.1.1.45). Catalysed by thymidylate synthase: PAGK_1601.
(5) dTMP => dTDP. ATP + dTMP <=> ADP + dTDP (R02094, EC 2.7.4.9). Catalysed by dTMP kinase: PAGK_0273.
(6) dTDP <=> dTTP. ATP + dTDP <=> ADP + dTTP (R02093, EC 2.7.4.6). Catalysed by nucleoside-diphosphate kinase: PAGK_1311.

## Pyrimidine ribonucleotide biosynthesis, UMP => UDP/UTP,CDP/CTP (module M00052, complete in this genome)
(1) UMP <=> UDP. ATP + UMP <=> ADP + UDP (R00158, EC 2.7.4.22). Catalysed by uridylate kinase: PAGK_0659.
(2) UDP <=> UTP. ATP + UDP <=> ADP + UTP (R00156, EC 2.7.4.6). Catalysed by nucleoside-diphosphate kinase: PAGK_1311.
(3) UTP => CTP. ATP + UTP + Ammonia <=> ADP + Orthophosphate + CTP (R00571, EC 6.3.4.2). Catalysed by CTP synthase: PAGK_0791. Alternatively: ATP + UTP + L-Glutamine + H2O <=> ADP + Orthophosphate + CTP + L-Glutamate (R00573, EC 6.3.4.2). Catalysed by CTP synthase: PAGK_0791.
(4) CTP <=> CDP. ATP + CDP <=> ADP + CTP (R00570, EC 2.7.4.6). Catalysed by nucleoside-diphosphate kinase: PAGK_1311.

## Deoxyribonucleotide biosynthesis, ADP/GDP/CDP/UDP => dATP/dGTP/dCTP/dUTP (module M00053, complete in this genome)
(1) ADP => dADP. dADP + Thioredoxin disulfide + H2O <=> Thioredoxin + ADP (R02017, EC 1.17.4.1). Catalysed by ribonucleoside-diphosphate reductase alpha chain: PAGK_1127, PAGK_2015; ribonucleoside-diphosphate reductase beta chain: PAGK_2016.
(2) dADP => dATP. ATP + dADP <=> ADP + dATP (R01137, EC 2.7.4.6). Catalysed by nucleoside-diphosphate kinase: PAGK_1311.
(3) New starting compound: GDP => dGDP. dGDP + Thioredoxin disulfide + H2O <=> GDP + Thioredoxin (R02019, EC 1.17.4.1). Catalysed by ribonucleoside-diphosphate reductase alpha chain: PAGK_1127, PAGK_2015; ribonucleoside-diphosphate reductase beta chain: PAGK_2016.
(4) dGDP => dGTP. ATP + dGDP <=> ADP + dGTP (R01857, EC 2.7.4.6). Catalysed by nucleoside-diphosphate kinase: PAGK_1311.
(5) New starting compound: CDP => dCDP. dCDP + Thioredoxin disulfide + H2O <=> Thioredoxin + CDP (R02024, EC 1.17.4.1). Catalysed by ribonucleoside-diphosphate reductase alpha chain: PAGK_1127, PAGK_2015; ribonucleoside-diphosphate reductase beta chain: PAGK_2016.
(6) dCDP <=> dCTP. ATP + dCDP <=> ADP + dCTP (R02326, EC 2.7.4.6). Catalysed by nucleoside-diphosphate kinase: PAGK_1311.
(7) New starting compound: UDP => dUDP. Reaction R02018 (PAGK_1127, PAGK_2015, PAGK_2016), as in step 1 of module M00938.
(8) dUDP <=> dUTP. Reaction R02331 (PAGK_1311), as in step 2 of module M00938.

## De novo pyrimidine biosynthesis, glutamine (+ PRPP) => UMP (module M00051, partly present)
(1) L-Glutamine => Carbamoyl phosphate. 2 ATP + L-Glutamine + HCO3- + H2O <=> 2 ADP + Orthophosphate + L-Glutamate + Carbamoyl phosphate (R00575, EC 6.3.5.5). Catalysed by carbamoyl-phosphate synthase large subunit: PAGK_1153; carbamoyl-phosphate synthase small subunit: PAGK_1154.
(2) Carbamoyl phosphate => N-Carbamoyl-L-aspartate. Carbamoyl phosphate + L-Aspartate <=> Orthophosphate + N-Carbamoyl-L-aspartate (R01397, EC 2.1.3.2). Catalysed by aspartate carbamoyltransferase catalytic subunit: PAGK_1156.
(3) N-Carbamoyl-L-aspartate <=> (S)-Dihydroorotate. (S)-Dihydroorotate + H2O <=> N-Carbamoyl-L-aspartate (R01993, EC 3.5.2.3). Catalysed by dihydroorotase: PAGK_1155.
(4) (S)-Dihydroorotate <=> Orotate. (S)-Dihydroorotate + Fumarate <=> Orotate + Succinate (R01867, EC 1.3.98.1). Catalysed by dihydroorotate dehydrogenase (fumarate): PAGK_0189. Alternatively: (S)-Dihydroorotate + NAD+ <=> Orotate + H+ + NADH (R01869, EC 1.3.1.14). Catalysed by dihydroorotate dehydrogenase electron transfer subunit: PAGK_1152; dihydroorotate dehydrogenase (NAD+) catalytic subunit: PAGK_1151.
(5) Orotate + 5-Phospho-alpha-D-ribose 1-diphosphate <=> Orotidine 5'-phosphate. Orotidine 5'-phosphate + Diphosphate <=> Orotate + 5-Phospho-alpha-D-ribose 1-diphosphate (R01870, EC 2.4.2.10). Catalysed by orotate phosphoribosyltransferase: PAGK_1149.
(6) Orotidine 5'-phosphate => UMP. Orotidine 5'-phosphate <=> UMP + CO2 (R00965, EC 4.1.1.23). Catalysed by orotidine-5'-phosphate decarboxylase: PAGK_1150.

## Further reactions
3-Ureidopropionate => beta-Alanine. 3-Ureidopropionate + H2O <=> beta-Alanine + CO2 + Ammonia (R00905, EC 3.5.1.6). Catalysed by beta-ureidopropionase / N-carbamoyl-L-amino-acid hydrolase: PAGK_2064.
(R)-3-Ureidoisobutyrate => (R)-3-Amino-2-methylpropanoate. (R)-3-Ureidoisobutyrate + H2O <=> (R)-3-Amino-2-methylpropanoate + CO2 + Ammonia (R04666, EC 3.5.1.6). Catalysed by beta-ureidopropionase / N-carbamoyl-L-amino-acid hydrolase: PAGK_2064.
Uracil => UMP. UMP + Diphosphate <=> Uracil + 5-Phospho-alpha-D-ribose 1-diphosphate (R00966, EC 2.4.2.9). Catalysed by uracil phosphoribosyltransferase: PAGK_2082; pyrimidine operon attenuation protein / uracil phosphoribosyltransferase: PAGK_1157.
UMP => Uridine. UMP + H2O <=> Uridine + Orthophosphate (R00963, EC 3.1.3.5). Catalysed by 5'-nucleotidase: PAGK_1870.
dUMP => dUDP. ATP + dUMP <=> ADP + dUDP (R02098, EC 2.7.4.9). Catalysed by dTMP kinase: PAGK_0273.
dUMP => Deoxyuridine. dUMP + H2O <=> Deoxyuridine + Orthophosphate (R02102, EC 3.1.3.5). Catalysed by 5'-nucleotidase: PAGK_1870.
Deoxyuridine => dUMP. ATP + Deoxyuridine <=> ADP + dUMP (R02099, EC 2.7.1.21). Catalysed by thymidine kinase: PAGK_1102.
Deoxyuridine <=> Uracil. Deoxyuridine + Orthophosphate <=> Uracil + 2-Deoxy-D-ribose 1-phosphate (R02484, EC 2.4.2.4). Catalysed by thymidine phosphorylase: PAGK_0813.
dTMP => Thymidine. dTMP + H2O <=> Thymidine + Orthophosphate (R01569, EC 3.1.3.5). Catalysed by 5'-nucleotidase: PAGK_1870.
Thymidine => dTMP. ATP + Thymidine <=> ADP + dTMP (R01567, EC 2.7.1.21). Catalysed by thymidine kinase: PAGK_1102.
Thymidine <=> Thymine + 2-Deoxy-D-ribose 1-phosphate. Thymidine + Orthophosphate <=> Thymine + 2-Deoxy-D-ribose 1-phosphate (R01570, EC 2.4.2.4). Catalysed by thymidine phosphorylase: PAGK_0813.
dTTP => dTMP. dTTP + H2O <=> dTMP + Diphosphate (R11323, EC 3.6.1.-). Catalysed by nucleoside triphosphate pyrophosphatase: PAGK_1638.
UTP => UMP. UTP + H2O <=> UMP + Diphosphate (R00662, EC 3.6.1.-). Catalysed by nucleoside triphosphate pyrophosphatase: PAGK_1638.
UTP => dUTP. UTP + Formate <=> dUTP + CO2 + H2O (R11635, EC 1.1.98.6). Catalysed by ribonucleoside-triphosphate reductase (formate): PAGK_2036.
CTP => CMP. CTP + H2O <=> CMP + Diphosphate (R00515, EC 3.6.1.-). Catalysed by nucleoside triphosphate pyrophosphatase: PAGK_1638.
CMP => Cytidine. CMP + H2O <=> Cytidine + Orthophosphate (R00511, EC 3.1.3.5). Catalysed by 5'-nucleotidase: PAGK_1870.
CMP <=> CDP. ATP + CMP <=> ADP + CDP (R00512, EC 2.7.4.25). Catalysed by CMP/dCMP kinase: PAGK_0943.
dCMP => dUMP. dCMP + H2O <=> dUMP + Ammonia (R01663, EC 3.5.4.12). Catalysed by dCMP deaminase: PAGK_1866.
dCMP => Deoxycytidine. dCMP + H2O <=> Deoxycytidine + Orthophosphate (R01664, EC 3.1.3.5). Catalysed by 5'-nucleotidase: PAGK_1870.
dCMP <=> dCDP. ATP + dCMP <=> ADP + dCDP (R01665, EC 2.7.4.25). Catalysed by CMP/dCMP kinase: PAGK_0943.
2'-Deoxy-5-hydroxymethylcytidine-5'-diphosphate => 2'-Deoxy-5-hydroxymethylcytidine-5'-triphosphate. 2'-Deoxy-5-hydroxymethylcytidine-5'-diphosphate + ATP <=> 2'-Deoxy-5-hydroxymethylcytidine-5'-triphosphate + ADP (R00139, EC 2.7.4.6). Catalysed by nucleoside-diphosphate kinase: PAGK_1311.
Deoxycytidine => Deoxyuridine. Deoxycytidine + H2O <=> Deoxyuridine + Ammonia (R02485, EC 3.5.4.5). Catalysed by cytidine deaminase: PAGK_1659.
Cytidine => Uridine. Cytidine + H2O <=> Uridine + Ammonia (R01878, EC 3.5.4.5). Catalysed by cytidine deaminase: PAGK_1659.
CTP => dCTP. CTP + Formate <=> dCTP + CO2 + H2O (R11636, EC 1.1.98.6). Catalysed by ribonucleoside-triphosphate reductase (formate): PAGK_2036.
2',3'-Cyclic UMP => 3'-UMP. 2',3'-Cyclic UMP + H2O <=> 3'-UMP (R03538, EC 3.1.4.16). Catalysed by 2',3'-cyclic-nucleotide 2'-phosphodiesterase / 3'-nucleotidase: PAGK_1790.
3'-UMP => Uridine. 3'-UMP + H2O <=> Uridine + Orthophosphate (R01877, EC 3.1.3.6). Catalysed by 2',3'-cyclic-nucleotide 2'-phosphodiesterase / 3'-nucleotidase: PAGK_1790.
2',3'-Cyclic CMP => 3'-CMP. 2',3'-Cyclic CMP + H2O <=> 3'-CMP (R03929, EC 3.1.4.16). Catalysed by 2',3'-cyclic-nucleotide 2'-phosphodiesterase / 3'-nucleotidase: PAGK_1790.
3'-CMP => Cytidine. 3'-CMP + H2O <=> Cytidine + Orthophosphate (R02370, EC 3.1.3.6). Catalysed by 2',3'-cyclic-nucleotide 2'-phosphodiesterase / 3'-nucleotidase: PAGK_1790.

## Modules complete in this genome
Pyrimidine ribonucleotide biosynthesis, UMP => UDP/UTP,CDP/CTP (M00052)
Deoxyribonucleotide biosynthesis, ADP/GDP/CDP/UDP => dATP/dGTP/dCTP/dUTP (M00053)
Pyrimidine deoxyribonucleotide biosynthesis, UDP => dTTP (M00938)
